Purine synthesis in Streptococcus infantarius subsp. infantarius ATCC BAA-102
Subsystem of AGORA 1.03 Streptococcus infantarius subsp. infantarius ATCC BAA-102, a genome-scale metabolic model of Streptococcus infantarius subsp. infantarius ATCC BAA-102. It holds 11 reactions and 10 genes.

reaction | equation | compartment | EC | gene rule | PMID
ADSL1r: adenylsuccinate lyase | N6-(1,2-Dicarboxyethyl)-AMP <-> AMP + Fumarate | cytosol | 4.3.2.2 | 471872.6.peg.338 | -
ADSL2r: adenylosuccinate lyase | (S)-2-[5-Amino-1-(5-phospho-D-ribosyl)imidazole-4-carboxamido]succinate <-> 5-Amino-1-(5-Phospho-D-ribosyl)imidazole-4-carboxamide + Fumarate | cytosol | 4.3.2.2 | 471872.6.peg.338 | -
AICART: Phosphoribosylaminoimidazolecarboxamide Formyltransferase | 10-Formyltetrahydrofolate + 5-Amino-1-(5-Phospho-D-ribosyl)imidazole-4-carboxamide <-> 5-Formamido-1-(5-phospho-D-ribosyl)imidazole-4-carboxamide + 5,6,7,8-Tetrahydrofolate | cytosol | 2.1.2.3 | 471872.6.peg.334 | -
IMPC: IMP Cyclohydrolase | H2O + IMP <-> 5-Formamido-1-(5-phospho-D-ribosyl)imidazole-4-carboxamide | cytosol | 2.1.2.3, 3.5.4.10 | 471872.6.peg.334 | -
GLUPRT: Glutamine Phosphoribosyldiphosphate Amidotransferase | L-glutamine + H2O + 5-Phospho-alpha-D-ribose 1-diphosphate -> L-glutamate(1-) + Diphosphate + 5-Phospho-beta-D-ribosylamine | cytosol | 2.4.2.14 | 471872.6.peg.331 | -
PRAGS: phosphoribosylglycinamide synthetase | ATP + Glycine + 5-Phospho-beta-D-ribosylamine -> ADP + N1-(5-Phospho-D-ribosyl)glycinamide + H+ + phosphate | cytosol | - | 471872.6.peg.335 | -
GARFTi: phosphoribosylglycinamide formyltransferase, irreversible | 10-Formyltetrahydrofolate + N1-(5-Phospho-D-ribosyl)glycinamide -> N2-Formyl-N1-(5-phospho-D-ribosyl)glycinamide + H+ + 5,6,7,8-Tetrahydrofolate | cytosol | - | 471872.6.peg.333 | -
PRFGS: Phosphoribosylformylglycinamidine Synthase | ATP + N2-Formyl-N1-(5-phospho-D-ribosyl)glycinamide + L-glutamine + H2O -> ADP + 2-(Formamido)-N1-(5-phospho-D-ribosyl)acetamidine + L-glutamate(1-) + H+ + phosphate | cytosol | 6.3.5.3 | 471872.6.peg.330 | -
PRAIS: phosphoribosylaminoimidazole synthase | ATP + 2-(Formamido)-N1-(5-phospho-D-ribosyl)acetamidine -> ADP + 5-amino-1-(5-phospho-D-ribosyl)imidazole + 2 H+ + phosphate | cytosol | 6.3.3.1 | 471872.6.peg.332 | -
AIRC4: Phosphoribosylaminoimidazole carboxylase | 5-amino-1-(5-phospho-D-ribosyl)imidazole + ATP + Bicarbonate -> 5-amino-1-(5-phospho-D-ribosyl)imidazole-4-carboxylate + ADP + H+ + phosphate | cytosol | - | 471872.6.peg.336 and 471872.6.peg.337 | -
PRASCSi: phosphoribosylaminoimidazolesuccinocarboxamide synthase | 5-amino-1-(5-phospho-D-ribosyl)imidazole-4-carboxylate + L-aspartate(1-) + ATP -> (S)-2-[5-Amino-1-(5-phospho-D-ribosyl)imidazole-4-carboxamido]succinate + ADP + H+ + phosphate | cytosol | 6.3.2.6 | 471872.6.peg.329 | -